One subsystem of Model Exported from COBRA Toolbox (emilpaulitz/PCM), a genome-scale metabolic model of an organism or community that the file does not name: 6 reactions and 4 genes.

1. ATP:L-aspartate 4-phosphotransferase, EC 2.7.2.4
   Adenosine 5-triphosphate + Aspartate + 69.1767 prot_G00388 → Adenosine 5-diphosphate + Aspartyl-4-phosphate  (chloroplast)
   Genes: ATSah_0_1G37900

2. L-Aspartate-4-semialdehyde:NADP+ oxidoreductase (phosphorylating) (reversible), EC 1.2.1.11
   Nicotinamide adenine dinucleotide phosphate - reduced + H+, proton + Aspartyl-4-phosphate + 0.447002 prot_standard → Nicotinamide adenine dinucleotide phosphate + Orthophosphate + Aspartate 4-semialdehyde  (chloroplast)

3. L-Aspartate-4-semialdehyde:NADP+ oxidoreductase (phosphorylating), EC 1.2.1.11
   Nicotinamide adenine dinucleotide phosphate + Orthophosphate + Aspartate 4-semialdehyde + 0.447002 prot_standard → Nicotinamide adenine dinucleotide phosphate - reduced + H+, proton + Aspartyl-4-phosphate  (chloroplast)

4. ATP:L-aspartate 4-phosphotransferase, EC 2.7.2.4
   Adenosine 5-triphosphate + Aspartate + 42.631 prot_G00716 → Adenosine 5-diphosphate + Aspartyl-4-phosphate  (chloroplast)
   Genes: ATSah_0_3G11090

5. ATP:L-aspartate 4-phosphotransferase, EC 2.7.2.4
   Adenosine 5-triphosphate + Aspartate + 69.8682 prot_G01160 → Adenosine 5-diphosphate + Aspartyl-4-phosphate  (chloroplast)
   Genes: ATSah_0_4G27750

6. ATP:L-aspartate 4-phosphotransferase, EC 2.7.2.4
   Adenosine 5-triphosphate + Aspartate + 43.3834 prot_G01465 → Adenosine 5-diphosphate + Aspartyl-4-phosphate  (chloroplast)
   Genes: ATSah_0_5G21110

Genes: ATSah_0_1G37900, ATSah_0_3G11090, ATSah_0_4G27750, ATSah_0_5G21110

Subsystem: MetaCyc:L-homoserine biosynthesis